Pathway: Sulfur cycle - Staphylococcus debuckii
KEGG pathway sdb01320
Organism: Staphylococcus debuckii (Prokaryotes > Bacteria > Bacilli > Staphylococcus)
Projected from a reference pathway through KEGG orthologs, so not all of it need apply to this organism.
Class: Pathway map

[Assimilatory sulfate reduction, sulfate => H2S (module M00176, complete in this genome)]
1. Sulfate => Adenylyl sulfate. ATP + Sulfate <=> Diphosphate + Adenylyl sulfate (R00529, EC 2.7.7.4). Catalysed by sulfate adenylyltransferase: sat (CNQ82_00735).
2. Adenylyl sulfate => 3'-Phosphoadenylyl sulfate. ATP + Adenylyl sulfate <=> ADP + 3'-Phosphoadenylyl sulfate (R00509, EC 2.7.1.25). Catalysed by adenylylsulfate kinase: cysC (CNQ82_00730).
3. 3'-Phosphoadenylyl sulfate => Sulfite. Thioredoxin + 3'-Phosphoadenylyl sulfate <=> Thioredoxin disulfide + Sulfite + Adenosine 3',5'-bisphosphate (R02021, EC 1.8.4.8). Catalysed by phosphoadenosine phosphosulfate reductase: CNQ82_00760.
4. Sulfite => Hydrogen sulfide. Hydrogen sulfide + 3 NADP+ + 3 H2O <=> Sulfite + 3 NADPH + 3 H+ (R00858, EC 1.8.1.2). Catalysed by sulfite reductase (NADPH) flavoprotein alpha-component: CNQ82_00755; sulfite reductase (NADPH) hemoprotein beta-component: cysI (CNQ82_00750).

[Further reactions]
  Hydrogen sulfide => L-Cysteine. O-Acetyl-L-serine + Hydrogen sulfide <=> L-Cysteine + Acetate (R00897, EC 2.5.1.47). Catalysed by cysteine synthase: cysK (CNQ82_00265).

[Modules complete in this genome]
  Cysteine biosynthesis, serine => cysteine (M00021)
  Assimilatory sulfate reduction, sulfate => H2S (M00176)
